KBase model GCF_000019525.1: Tryptophan metabolism
Organism: Shewanella woodyi ATCC 51908
7 reactions and 8 genes.
The model file names no subsystems; reactions are grouped by the subsystem or pathway that their identifiers have in BiGG, VMH, KEGG or MetaCyc, so a group may be only a fragment of its pathway.

reaction | equation | compartment | EC | gene rule | PMID
Indole-3-acetamide amidohydrolase | H2O + Indole-3-acetamide -> NH3 + Indoleacetate | cytosol | 3.5.1.4 | (SWOO_RS10245 and SWOO_RS10270) or SWOO_RS01170 | -
L-tryptophan:oxygen 2,3-oxidoreductase (decyclizing) | O2 + L-Tryptophan -> N-Formylkynurenine | cytosol | 1.13.11.11, 1.13.11.52 | SWOO_RS07155 | -
N-Formyl-L-kynurenine amidohydrolase | H2O + N-Formylkynurenine <-> Formate + H+ + L-Kynurenine | cytosol | 3.5.1.9 | SWOO_RS07150 | -
L-Kynurenine,NADPH:oxygen oxidoreductase (3-hydroxylating) | NADPH + O2 + H+ + L-Kynurenine -> H2O + NADP + 3-Hydroxy-L-kynurenine | cytosol | 1.14.13.9 | SWOO_RS07160 | -
3-Hydroxy-L-kynurenine hydrolase | H2O + 3-Hydroxy-L-kynurenine -> L-Alanine + H+ + 3-Hydroxyanthranilate | cytosol | 3.7.1.3 | SWOO_RS07165 | -
3-Hydroxyanthranilate:oxygen 3,4-oxidoreductase (decyclizing) | O2 + 3-Hydroxyanthranilate -> H+ + 2-Amino-3-carboxymuconate semialdehyde | cytosol | 1.13.11.6 | SWOO_RS07180 | -
rxn02989 | 2-Amino-3-carboxymuconate semialdehyde -> H2O + Quinolinate | cytosol | - | SWOO_RS07180 | -